# Phospholipid Biosynthesis CL(14:0/16:0/14:0/14:0) (SMP0604434)

Organism: Escherichia coli 042
Category: Metabolite Pathway / Metabolic

## Summary
Phospholipids are membrane components in E. coli. The major phospholipids of E. coli are phosphatidylethanolamine, phosphatidylglycerol, and cardiolipin. All phospholipids contain sn-glycerol-3-phosphate esterified with fatty acids at the sn-1 and sn-2 positions. The reaction starts from a glycerone phosphate (dihydroxyacetone phosphate) produced in glycolysis. The glycerone phosphate is transformed into an sn-glycerol 3-phosphate (glycerol 3 phosphate) by NADPH-driven glycerol-3-phosphate dehydrogenase. sn-Glycerol 3-phosphate is transformed to a 1-acyl-sn-glycerol 3-phosphate (lysophosphatidic acid). This can be achieved by an sn-glycerol-3-phosphate acyltransferase that interacts either with a long-chain acyl-CoA or with an acyl-[acp]. The 1-acyl-sn-glycerol 3-phosphate is transformed into a 1,2-diacyl-sn-glycerol 3-phosphate (phosphatidic acid) through a 1-acylglycerol-3-phosphate O-acyltransferase. This compound is then converted into a CPD-diacylglycerol through a CTP phosphatidate cytididyltransferase. CPD-diacylglycerol can be transformed either into an L-1-phosphatidylserine or an L-1-phosphatidylglycerol-phosphate through a phosphatidylserine synthase or a phosphatidylglycerophosphate synthase, respectively. The L-1-phosphatidylserine transforms into L-1-phosphatidylethanolamine through a phosphatidylserine decarboxylase. On the other hand, L-1-phosphatidylglycerol-phosphate gets transformed into an L-1-phosphatidyl-glycerol through a phosphatidylglycerophosphatase. These 2 products combine to produce a cardiolipin and an ethanolamine. The L-1 phosphatidyl-glycerol can also interact with cardiolipin synthase resulting in a glycerol and a cardiolipin.

## References
PMID 8041620, PMID 9278503, PMID 16738553, PMID 10074094, PMID 6251087, PMID 6997313, PMID 1557036, PMID 2995358, PMID 2002065, PMID 9205837, PMID 3042771, PMID 7610040, PMID 3003065, PMID 8195097, PMID 9097040, PMID 2846511, PMID 8940025